One subsystem of AA2 (Toepfer-Lab/C7-maize-syncom), a genome-scale metabolic model of an organism or community that the file does not name: 47 reactions and 39 genes.
The model file names no subsystems; reactions are grouped by the subsystem or pathway that their identifiers have in BiGG, VMH, KEGG or MetaCyc, so a group may be only a fragment of its pathway.

1. 3-hydroxyacyl-[acyl-carrier-protein] dehydratase (n-C14:0), EC 2.3.1.-, 2.3.1.85, 2.3.1.86, 4.2.1.59, 4.2.1.61
   (R)-3-Hydroxytetradecanoyl-[acyl-carrier protein] -> H2O + Trans-Tetradec-2-enoyl-[acyl-carrier protein]  (cytosol)
   Genes: WP_007872855.1 or WP_007875195.1

2. Enoyl-[acyl-carrier-protein] reductase (NADH) (n-C14:0), EC 2.3.1.-
   H+ + Nicotinamide adenine dinucleotide - reduced + Trans-Tetradec-2-enoyl-[acyl-carrier protein] -> Myristoyl-ACP (n-C14:0ACP) + Nicotinamide adenine dinucleotide  (cytosol)
   Genes: WP_007873744.1 or WP_064322306.1

3. Enoyl-[acyl-carrier-protein] reductase (NADPH) (n-C14:0), EC 2.3.1.86
   H+ + Nicotinamide adenine dinucleotide phosphate - reduced + Trans-Tetradec-2-enoyl-[acyl-carrier protein] -> Myristoyl-ACP (n-C14:0ACP) + Nicotinamide adenine dinucleotide phosphate  (cytosol)
   Genes: WP_007873744.1 or WP_064322306.1

4. 3-oxoacyl-[acyl-carrier-protein] reductase (n-C4:0), EC 1.1.1.100
   Acetoacetyl-ACP + H+ + Nicotinamide adenine dinucleotide phosphate - reduced <-> (3R)-3-Hydroxyacyl-[acyl-carrier protein] + Nicotinamide adenine dinucleotide phosphate  (cytosol)
   Genes: WP_007873823.1 or WP_007874379.1 or WP_007876513.1 or WP_079213656.1

5. 3-hydroxyacyl-[acyl-carrier-protein] dehydratase (n-C4:0), EC 4.2.1.58
   (3R)-3-Hydroxyacyl-[acyl-carrier protein] -> But-2-enoyl-[acyl-carrier protein] + H2O  (cytosol)
   Genes: WP_007872855.1 or WP_007875195.1

6. D-alanine-D-alanine ligase (reversible), EC 6.3.2.4
   2 D-Alanine + ATP <-> ADP + D-Alanyl-D-alanine + H+ + Phosphate  (cytosol)
   Genes: WP_094543195.1

7. UDP-N-acetylmuramoyl-L-alanyl-D-glutamyl-meso-2,6-diaminopimeloyl-D-alanyl-D-alanine synthetase, EC 6.3.2.10
   D-Alanyl-D-alanine + ATP + UDP-N-acetylmuramoyl-L-alanyl-D-gamma-glutamyl-meso-2,6-diaminopimelate -> ADP + H+ + Phosphate + UDP-N-acetylmuramoyl-L-alanyl-D-glutamyl-meso-2,6-diaminopimeloyl-D-alanyl-D-alanine  (cytosol)
   Genes: WP_079210980.1 or WP_079212080.1

8. Phospho-N-acetylmuramoyl-pentapeptide-transferase (meso-2,6-diaminopimelate), EC 2.7.8.13
   Undecaprenyl phosphate + UDP-N-acetylmuramoyl-L-alanyl-D-glutamyl-meso-2,6-diaminopimeloyl-D-alanyl-D-alanine -> Undecaprenyl-diphospho-N-acetylmuramoyl-L-alanyl-D-glutamyl-meso-2,6-diaminopimeloyl-D-alanyl-D-alanine + UMP  (cytosol)
   Genes: WP_007875799.1

9. UDP-N-acetylglucosamine-N-acetylmuramyl-(pentapeptide)pyrophosphoryl-undecaprenol N-acetylglucosamine transferase, EC 2.4.1.227
   UDP-N-acetyl-D-glucosamine + Undecaprenyl-diphospho-N-acetylmuramoyl-L-alanyl-D-glutamyl-meso-2,6-diaminopimeloyl-D-alanyl-D-alanine -> H+ + Undecaprenyl-diphospho-N-acetylmuramoyl-(N-acetylglucosamine)-L-ala-D-glu-meso-2,6-diaminopimeloyl-D-ala-D-ala + UDP  (cytosol)
   Genes: WP_079212078.1

10. Fatty-acid-CoA ligase (decanoate transport via vectoral Co-A coupling)
   ATP [cytosol] + Coenzyme A [cytosol] + Decanoate (n-C10:0) [periplasm] + H+ [periplasm] -> AMP [cytosol] + Decanoyl-CoA (n-C10:0CoA) [cytosol] + H+ [cytosol] + Diphosphate [cytosol]
   Genes: WP_247645068.1

11. Fatty-acid-CoA thioesterase (decanoate), EC 3.1.2.2
   Decanoyl-CoA (n-C10:0CoA) + H2O -> Coenzyme A + Decanoate (n-C10:0) + H+  (cytosol)
   Genes: WP_079212414.1

12. Fatty-acid-CoA ligase (dodecanoate transport via vectoral Co-A coupling)
   ATP [cytosol] + Coenzyme A [cytosol] + Dodecanoate (n-C12:0) [periplasm] + H+ [periplasm] -> AMP [cytosol] + Dodecanoyl-CoA (n-C12:0CoA) [cytosol] + H+ [cytosol] + Diphosphate [cytosol]
   Genes: WP_247645068.1

13. Fatty-acid-CoA thioesterase (dodecanoate), EC 3.1.2.2
   Dodecanoyl-CoA (n-C12:0CoA) + H2O -> Coenzyme A + Dodecanoate (n-C12:0) + H+  (cytosol)
   Genes: WP_079212414.1

14. Fatty-acid-CoA ligase (tetradecanoate transport via vectoral Co-A coupling)
   ATP [cytosol] + Coenzyme A [cytosol] + H+ [periplasm] + Tetradecanoate (n-C14:0) [periplasm] -> AMP [cytosol] + H+ [cytosol] + Diphosphate [cytosol] + Tetradecanoyl-CoA (n-C14:0CoA) [cytosol]
   Genes: WP_247645068.1

15. Fatty-acid-CoA thioesterase (tetradecanoate), EC 3.1.2.2
   H2O + Tetradecanoyl-CoA (n-C14:0CoA) -> Coenzyme A + H+ + Tetradecanoate (n-C14:0)  (cytosol)
   Genes: WP_007875958.1 or WP_079212414.1

16. Acyl-[acyl-carrier-protein] synthetase (n-C14:0), EC 6.2.1.20
   Acyl carrier protein + ATP + Tetradecanoate (n-C14:0) -> AMP + Myristoyl-ACP (n-C14:0ACP) + Diphosphate  (cytosol)
   Genes: WP_002963616.1 or WP_079213233.1

17. Fatty-acid-CoA ligase (tetradecenoate transport via vectoral Co-A coupling)
   ATP [cytosol] + Coenzyme A [cytosol] + H+ [periplasm] + Tetradecenoate (n-C14:1) [periplasm] -> AMP [cytosol] + H+ [cytosol] + Diphosphate [cytosol] + Tetradecenoyl-CoA (n-C14:1CoA) [cytosol]
   Genes: WP_247645068.1

18. Fatty-acid-CoA thioesterase (tetradecenoate)
   H2O + Tetradecenoyl-CoA (n-C14:1CoA) -> Coenzyme A + H+ + Tetradecenoate (n-C14:1)  (cytosol)
   Genes: WP_079212414.1

19. Fatty-acid-CoA ligase (hexadecanoate transport via vectoral Co-A coupling)
   ATP [cytosol] + Coenzyme A [cytosol] + H+ [periplasm] + Hexadecanoate (n-C16:0) [periplasm] -> AMP [cytosol] + H+ [cytosol] + Palmitoyl-CoA (n-C16:0CoA) [cytosol] + Diphosphate [cytosol]
   Genes: WP_247645068.1

20. Fatty-acid-CoA thioesterase (hexadecanoate), EC 3.1.2.2, 3.1.2.22
   H2O + Palmitoyl-CoA (n-C16:0CoA) -> Coenzyme A + H+ + Hexadecanoate (n-C16:0)  (cytosol)
   Genes: WP_007875958.1 or WP_079212414.1

21. Acyl-[acyl-carrier-protein] synthetase  (n-C16:0), EC 6.2.1.20
   Acyl carrier protein + ATP + Hexadecanoate (n-C16:0) -> AMP + Palmitoyl-ACP (n-C16:0ACP) + Diphosphate  (cytosol)
   Genes: WP_002963616.1 or WP_079213233.1

22. Fatty-acid-CoA ligase (hexadecenoate transport via vectoral Co-A coupling)
   ATP [cytosol] + Coenzyme A [cytosol] + H+ [periplasm] + Hexadecenoate (n-C16:1) [periplasm] -> AMP [cytosol] + H+ [cytosol] + Hexadecenoyl-CoA (n-C16:1CoA) [cytosol] + Diphosphate [cytosol]
   Genes: WP_247645068.1

23. Fatty-acid-CoA thioesterase (hexadecenoate)
   H2O + Hexadecenoyl-CoA (n-C16:1CoA) -> Coenzyme A + H+ + Hexadecenoate (n-C16:1)  (cytosol)
   Genes: WP_007875958.1 or WP_079212414.1

24. Fatty-acid-CoA ligase (octadecanoate transport via vectoral Co-A coupling)
   ATP [cytosol] + Coenzyme A [cytosol] + H+ [periplasm] + Octadecanoate (n-C18:0) [periplasm] -> AMP [cytosol] + H+ [cytosol] + Diphosphate [cytosol] + Stearoyl-CoA (n-C18:0CoA) [cytosol]
   Genes: WP_247645068.1

25. Fatty-acid-CoA thioesterase (octadecanoate), EC 3.1.2.2
   H2O + Stearoyl-CoA (n-C18:0CoA) -> Coenzyme A + H+ + Octadecanoate (n-C18:0)  (cytosol)
   Genes: WP_079212414.1

26. Fatty-acid-CoA ligase (octadecenoate transport via vectoral Co-A coupling)
   ATP [cytosol] + Coenzyme A [cytosol] + H+ [periplasm] + Octadecenoate (n-C18:1) [periplasm] -> AMP [cytosol] + H+ [cytosol] + Octadecenoyl-CoA (n-C18:1CoA) [cytosol] + Diphosphate [cytosol]
   Genes: WP_247645068.1

27. Fatty-acid-CoA thioesterase (octadecenoate)
   H2O + Octadecenoyl-CoA (n-C18:1CoA) -> Coenzyme A + H+ + Octadecenoate (n-C18:1)  (cytosol)
   Genes: WP_079212414.1

28. Acyl-[acyl-carrier-protein] synthetase  (n-C18:1)
   Acyl carrier protein + ATP + Octadecenoate (n-C18:1) -> AMP + Cis-octadec-11-enoyl-[acyl-carrier protein] (n-C18:1) + Diphosphate  (cytosol)
   Genes: WP_002963616.1 or WP_079213233.1

29. Fatty-acid-CoA ligase (hexanoate transport via vectoral Co-A coupling)
   ATP [cytosol] + Coenzyme A [cytosol] + H+ [periplasm] + Hexanoate (n-C6:0) [periplasm] -> AMP [cytosol] + H+ [cytosol] + Hexanoyl-CoA (n-C6:0CoA) [cytosol] + Diphosphate [cytosol]
   Genes: WP_247645068.1

30. Fatty-acid-CoA thioesterase (hexanoate)
   H2O + Hexanoyl-CoA (n-C6:0CoA) -> Coenzyme A + H+ + Hexanoate (n-C6:0)  (cytosol)
   Genes: WP_079212414.1

31. Fatty-acid-CoA ligase (octanoate transport via vectoral Co-A coupling)
   ATP [cytosol] + Coenzyme A [cytosol] + H+ [periplasm] + Octanoate (n-C8:0) [periplasm] -> AMP [cytosol] + H+ [cytosol] + Octanoyl-CoA (n-C8:0CoA) [cytosol] + Diphosphate [cytosol]
   Genes: WP_247645068.1

32. Fatty-acid-CoA thioesterase (octanoate)
   H2O + Octanoyl-CoA (n-C8:0CoA) -> Coenzyme A + H+ + Octanoate (n-C8:0)  (cytosol)
   Genes: WP_079212414.1

33. Glucosamine-1-phosphate N-acetyltransferase, EC 2.3.1.157, 2.3.1.4
   Acetyl-CoA + D-Glucosamine 1-phosphate -> N-Acetyl-D-glucosamine 1-phosphate + Coenzyme A + H+  (cytosol)
   Genes: WP_079212997.1

34. UDP-N-acetylglucosamine diphosphorylase, EC 2.7.7.23
   N-Acetyl-D-glucosamine 1-phosphate + H+ + UTP -> Diphosphate + UDP-N-acetyl-D-glucosamine  (cytosol)
   Genes: WP_079212997.1

35. UDP-N-acetylglucosamine 1-carboxyvinyltransferase, EC 2.5.1.7
   Phosphoenolpyruvate + UDP-N-acetyl-D-glucosamine -> Phosphate + UDP-N-acetyl-3-O-(1-carboxyvinyl)-D-glucosamine  (cytosol)
   Genes: WP_007873436.1

36. UDP-N-acetylenolpyruvoylglucosamine reductase, EC 1.3.1.98
   H+ + Nicotinamide adenine dinucleotide phosphate - reduced + UDP-N-acetyl-3-O-(1-carboxyvinyl)-D-glucosamine -> Nicotinamide adenine dinucleotide phosphate + UDP-N-acetylmuramate  (cytosol)
   Genes: WP_079210577.1 or WP_079212076.1 or WP_079213487.1

37. UDP-N-acetylmuramoyl-L-alanine synthetase, EC 6.3.2.8
   L-Alanine + ATP + UDP-N-acetylmuramate -> ADP + H+ + Phosphate + UDP-N-acetylmuramoyl-L-alanine  (cytosol)
   Genes: WP_079212077.1

38. UDP-N-acetylmuramoyl-L-alanyl-D-glutamate synthetase, EC 6.3.2.9
   ATP + D-Glutamate + UDP-N-acetylmuramoyl-L-alanine -> ADP + H+ + Phosphate + UDP-N-acetylmuramoyl-L-alanyl-D-glutamate  (cytosol)
   Genes: WP_079212079.1

39. UDP-N-acetylmuramoyl-L-alanyl-D-glutamyl-meso-2,6-diaminopimelate synthetase, EC 6.3.2.13
   Meso-2,6-Diaminoheptanedioate + ATP + UDP-N-acetylmuramoyl-L-alanyl-D-glutamate -> ADP + H+ + Phosphate + UDP-N-acetylmuramoyl-L-alanyl-D-gamma-glutamyl-meso-2,6-diaminopimelate  (cytosol)
   Genes: WP_079212081.1

40. UTP-glucose-1-phosphate uridylyltransferase (irreversible), EC 2.7.7.64, 2.7.7.9
   D-Glucose 1-phosphate + H+ + UTP -> Diphosphate + UDPglucose  (cytosol)
   Genes: WP_079213210.1

41. Glutamine-fructose-6-phosphate transaminase, EC 2.6.1.16
   D-Fructose 6-phosphate + L-Glutamine -> D-Glucosamine 6-phosphate + L-Glutamate  (cytosol)
   Genes: WP_079212174.1 or WP_079212996.1 or WP_079213279.1

42. Phosphoglucosamine mutase, EC 5.4.2.10
   D-Glucosamine 1-phosphate <-> D-Glucosamine 6-phosphate  (cytosol)
   Genes: WP_193435245.1

43. Glutamate racemase, EC 5.1.1.3
   D-Glutamate <-> L-Glutamate  (cytosol)
   Genes: WP_079211976.1 or WP_079213727.1

44. Myo-inositol 1-phosphatase, EC 3.1.3.25
   H2O + 1D-myo-Inositol 1-phosphate -> Myo-Inositol + Phosphate  (cytosol)
   Genes: WP_079212611.1 or WP_079213216.1 or WP_079213748.1

45. Undecaprenyl-diphosphatase
   H2O + Undecaprenyl diphosphate -> H+ + Phosphate + Undecaprenyl phosphate  (cytosol)
   Genes: WP_007876428.1

46. GDP-mannose phyrophosphatase, EC 3.6.1.-, 3.6.1.21
   GDP-D-mannose + H2O -> GMP + 2 H+ + D-Mannose 1-phosphate  (cytosol)

47. Mannose-1-phosphate guanylyltransferase (GDP), EC 2.7.7.22
   GDP + H+ + D-Mannose 1-phosphate -> GDP-D-mannose + Phosphate  (cytosol)
   Genes: WP_064322247.1 or WP_079213512.1

Genes: WP_007872855.1, WP_007875195.1, WP_007873823.1, WP_007874379.1, WP_007876513.1, WP_079213656.1, WP_002963616.1, WP_079213233.1, WP_094543195.1, WP_007873744.1, WP_064322306.1, WP_079212414.1, WP_007875958.1, WP_247645068.1, WP_079212997.1, WP_079213210.1, WP_079212174.1, WP_079212996.1, WP_079213279.1, WP_079211976.1, WP_079213727.1, WP_064322247.1, WP_079213512.1, WP_079212611.1, WP_079213216.1, WP_079213748.1, WP_007875799.1, WP_193435245.1, WP_079212081.1, WP_007873436.1, WP_079212078.1, WP_079212079.1, WP_079212077.1, WP_079210577.1, WP_079212076.1, WP_079213487.1, WP_007876428.1, WP_079210980.1, WP_079212080.1

Subsystem: Cell Envelope Biosynthesis